Aminoacyl-tRNA biosynthesis in Bacillus cereus (strain 03BB102)
Subsystem of Path2Models BMID000000140681, a genome-scale metabolic model of Bacillus cereus (strain 03BB102). It holds 27 reactions and 69 genes.
The model assigns no subsystems; reactions are grouped by the KEGG pathway of their KEGG reaction, so a group may be only a fragment of its pathway. Arrows are two-way because the pipeline did not curate directions.

reaction | equation | compartment | EC | gene rule | PMID
MNXR55909_i: selenophosphate:L-seryl-tRNASec selenium transferase | H(+) + phosphate + L-selenocysteinyl-tRNA(Sec) <-> selenophosphate + L-seryl-tRNA(Sec) | intracellular | 2.9.1.1 | BCA_4982 | -
MNXR60695_i: L-serine:tRNASec ligase (AMP-forming) | H(+) + ATP + L-serine + tRNA(Sec) <-> diphosphate(3-) + AMP + L-seryl-tRNA(Sec) | intracellular | 6.1.1.11 | BCA_0018 or MetaCyc_GH22_17_MONOMER | -
MNXR48610_i: L-Isoleucine:tRNA(Ile) ligase (AMP-forming) | H(+) + diphosphate(3-) + AMP + L-isoleucyl-tRNA(Ile) <-> L-isoleucine zwitterion + ATP + tRNA(Ile) | intracellular | 6.1.1.5 | BCA_2267 or BCA_3999 or MetaCyc_GH22_2224_MONOMER or MetaCyc_GH22_3940_MONOMER | -
MNXR48605_i: L-Asparagine:tRNA(Asn) ligase (AMP-forming) | H(+) + diphosphate(3-) + AMP + Asn-tRNA(Asn) <-> L-asparagine zwitterion + ATP + tRNA(Asn) | intracellular | 6.1.1.22 | BCA_4665 or MetaCyc_GH22_4599_MONOMER | -
MNXR48604_i: L-Aspartate:tRNAAsp ligase (AMP-forming) | ATP + L-aspartate(1-) + tRNA(Asn) <-> diphosphate(3-) + AMP + L-aspartyl-tRNA(Asn) | intracellular | 6.1.1.-, 6.1.1.23 | BCA_2271 | -
MNXR55086_i: L-Aspartate:tRNA(Asp) ligase (AMP-forming) | ATP + L-aspartate(1-) + tRNA(Asp) <-> diphosphate(3-) + AMP + L-aspartyl-tRNA(Asn) | intracellular | 6.1.1.12, 6.1.1.23 | BCA_4514 or BCA_2271 or MetaCyc_GH22_2228_MONOMER or MetaCyc_GH22_4449_MONOMER | -
MNXR36000_i: Asp-tRNA(Asn):L-glutamine amido-ligase (ADP-forming) | H2O + ATP + L-glutamine zwitterion + L-aspartyl-tRNA(Asn) <-> 2 H(+) + ADP + L-glutamate + Asn-tRNA(Asn) + phosphate | intracellular | 6.3.5.6 | BCA_0393 or BCA_0394 or BCA_0395 | -
MNXR59559_i: Glu-tRNA(Gln):L-glutamine amido-ligase(ADP-forming) | H2O + ATP + L-glutamine zwitterion + L-glutamyl-tRNA(Glu) <-> 2 H(+) + ADP + L-glutamate + Gln-tRNA(Gln) + phosphate | intracellular | 6.3.5.7 | BCA_0393 or BCA_0394 or BCA_0395 or MetaCyc_GH22_373_MONOMER or MetaCyc_GH22_374_MONOMER or MetaCyc_GH22_375_MONOMER | -
MNXR35885_i: L-Glutamine:tRNA(Gln) ligase (AMP-forming) | H(+) + diphosphate(3-) + AMP + Gln-tRNA(Gln) <-> ATP + L-glutamine zwitterion + tRNA(Gln) | intracellular | 6.1.1.18 | - | -
MNXR59509_i: L-Glutamate:tRNA(Gln) ligase (AMP-forming) | H(+) + ATP + tRNA(Gln) + L-glutamate <-> diphosphate(3-) + AMP + L-glutamyl-tRNA(Glu) | intracellular | 6.1.1.24 | BCA_0116 or MetaCyc_GH22_112_MONOMER | -
MNXR48752_i: L-glutamate:tRNA(Glu) ligase (AMP-forming) | ATP + L-glutamate + tRNA(Glu) <-> diphosphate(3-) + AMP + L-glutamyl-tRNA(Glu) | intracellular | 6.1.1.17, 6.1.1.24 | BCA_0116 or MetaCyc_GH22_112_MONOMER | -
MNXR48609_i: L-Histidine:tRNA(His) ligase (AMP-forming) | H(+) + diphosphate(3-) + AMP + L-histidyl-tRNA(His) <-> L-histidine zwitterion + ATP + tRNA(His) | intracellular | 6.1.1.21 | BCA_3411 or BCA_4515 or MetaCyc_GH22_3362_MONOMER or MetaCyc_GH22_4450_MONOMER | -
MNXR48614_i: L-Phenylalanine:tRNA(Ala) ligase (AMP-forming) | H(+) + diphosphate(3-) + AMP + L-phenylalanyl-tRNA(Phe) <-> ATP + tRNA(Phe) + L-phenylalanine | intracellular | 6.1.1.20 | BCA_4666 or BCA_4667 or MetaCyc_GH22_4600_MONOMER or MetaCyc_GH22_4601_MONOMER | -
MNXR48603_i: L-Arginine:tRNA(Arg) ligase (AMP-forming) | 2 H(+) + diphosphate(3-) + AMP + Arg-tRNA(Arg) <-> ATP + L-argininium(1+) + tRNA(Arg) | intracellular | 6.1.1.19 | BCA_2263 or BCA_5513 or MetaCyc_GH22_2220_MONOMER or MetaCyc_GH22_5439_MONOMER | -
MNXR55176_i: L-Cysteine:tRNA(Cys) ligase (AMP-forming) | H(+) + ATP + L-cysteine zwitterion + tRNA(Cys) <-> diphosphate(3-) + AMP + L-cysteinyl-tRNA(Cys) | intracellular | 6.1.1.16 | BCA_0118 or MetaCyc_GH22_114_MONOMER | -
MNXR48608_i: glycine:tRNA(Gly) ligase (AMP-forming) | H(+) + diphosphate(3-) + AMP + glycyl-tRNA(Gly) <-> glycine + ATP + tRNA(Gly) | intracellular | 6.1.1.14 | BCA_5052 or MetaCyc_GH22_4981_MONOMER | -
MNXR48615_i: L-Serine:tRNA(Ser) ligase (AMP-forming) | H(+) + diphosphate(3-) + AMP + L-seryl-tRNA(Ser) <-> ATP + L-serine + tRNA(Ser) | intracellular | 6.1.1.11 | BCA_0018 or MetaCyc_GH22_17_MONOMER | -
MNXR48613_i: L-Methionine:tRNAMet ligase (AMP-forming) | H(+) + diphosphate(3-) + AMP + Met-tRNA(Met) <-> ATP + L-methionine zwitterion + tRNA(Met) | intracellular | 6.1.1.10 | BCA_0047 or BCA_5184 or MetaCyc_GH22_5112_MONOMER or MetaCyc_GH22_45_MONOMER | -
MNXR50045_i: L-Valine:tRNAVal ligase (AMP-forming) | H(+) + diphosphate(3-) + AMP + L-valyl-tRNA(Val) <-> L-valine zwitterion + ATP + tRNA(Val) | intracellular | 6.1.1.9 | BCA_4570 or MetaCyc_GH22_4504_MONOMER | -
MNXR39686_i: L-Alanine:tRNA(Ala) ligase (AMP-forming) | H(+) + diphosphate(3-) + AMP + Ala-tRNA(Ala) <-> ATP + L-alanine zwitterion + tRNA(Ala) | intracellular | 6.1.1.7 | BCA_4500 or MetaCyc_GH22_3667_MONOMER or MetaCyc_GH22_4435_MONOMER | -
MNXR55679_i: L-Lysine:tRNALys ligase (AMP-forming) | H(+) + ATP + L-lysinium(1+) + MNXM95609 <-> diphosphate(3-) + AMP + L-lysyl-tRNA(Lys) | intracellular | 6.1.1.6 | BCA_0089 or BCA_2683 or MetaCyc_GH22_87_MONOMER or MetaCyc_GH22_2639_MONOMER | -
MNXR48611_i: L-Leucine:tRNA(Leu) ligase (AMP-forming) | H(+) + diphosphate(3-) + AMP + Leu-tRNA(Leu) <-> L-leucine zwitterion + ATP + tRNA(Leu) | intracellular | 6.1.1.4 | BCA_4864 or MetaCyc_GH22_4796_MONOMER | -
MNXR48616_i: L-Threonine:tRNA(Thr) ligase (AMP-forming) | H(+) + diphosphate(3-) + AMP + L-threonyl-tRNA(Thr) <-> L-threonine zwitterion + ATP + tRNA(Thr) | intracellular | 6.1.1.3 | BCA_2455 or BCA_4686 or MetaCyc_GH22_2411_MONOMER or MetaCyc_GH22_4619_MONOMER | -
MNXR48617_i: L-Tryptophan -tRNA(Trp) ligase (AMP-forming) | H(+) + diphosphate(3-) + AMP + L-tryptophyl-tRNA(Trp) <-> ATP + tRNA(Trp) + L-tryptophan zwitterion | intracellular | 6.1.1.2 | BCA_1221 or BCA_3443 or MetaCyc_GH22_3394_MONOMER or MetaCyc_GH22_1189_MONOMER | -
MNXR39679_i: L-Tyrosine:tRNA(Tyr) ligase (AMP-forming) | H(+) + diphosphate(3-) + AMP + L-tyrosyl-tRNA(Tyr) <-> ATP + L-tyrosine zwitterion + tRNA(Tyr) | intracellular | 6.1.1.1 | BCA_4778 or BCA_5216 or MetaCyc_GH22_4710_MONOMER or MetaCyc_GH22_5144_MONOMER | -
MNXR39691_i: L-proline:tRNA(Pro) ligase (AMP-forming) | H(+) + diphosphate(3-) + AMP + L-prolyl-tRNA(Pro) <-> L-proline + ATP + tRNA(Pro) | intracellular | 6.1.1.15 | BCA_0477 or BCA_3918 or MetaCyc_GH22_453_MONOMER or MetaCyc_GH22_3863_MONOMER | -
MNXR55425_i: 10-Formyltetrahydrofolate:L-methionyl-tRNA N-formyltransferase | (6S)-5,6,7,8-tetrahydrofolate + N-formylmethionyl-tRNA(fMet) <-> 10-formyltetrahydrofolate(2-) + Met-tRNA(Met) | intracellular | 2.1.2.9 | BCA_3966 | -

Genes: BCA_4982, BCA_3966, BCA_2267, BCA_3999, MetaCyc_GH22_2224_MONOMER, MetaCyc_GH22_3940_MONOMER, BCA_4665, MetaCyc_GH22_4599_MONOMER, BCA_3411, BCA_4515, MetaCyc_GH22_3362_MONOMER, MetaCyc_GH22_4450_MONOMER, BCA_4666, BCA_4667, MetaCyc_GH22_4600_MONOMER, MetaCyc_GH22_4601_MONOMER, BCA_2263, BCA_5513, MetaCyc_GH22_2220_MONOMER, MetaCyc_GH22_5439_MONOMER, BCA_0118, MetaCyc_GH22_114_MONOMER, BCA_5052, MetaCyc_GH22_4981_MONOMER, BCA_4514, BCA_2271, MetaCyc_GH22_2228_MONOMER, MetaCyc_GH22_4449_MONOMER, BCA_0018, MetaCyc_GH22_17_MONOMER, BCA_0047, BCA_5184, MetaCyc_GH22_5112_MONOMER, MetaCyc_GH22_45_MONOMER, BCA_4570, MetaCyc_GH22_4504_MONOMER, BCA_4500, MetaCyc_GH22_3667_MONOMER, MetaCyc_GH22_4435_MONOMER, BCA_0089, BCA_2683, MetaCyc_GH22_87_MONOMER, MetaCyc_GH22_2639_MONOMER, BCA_4864, MetaCyc_GH22_4796_MONOMER, BCA_2455, BCA_4686, MetaCyc_GH22_2411_MONOMER, MetaCyc_GH22_4619_MONOMER, BCA_1221, BCA_3443, MetaCyc_GH22_3394_MONOMER, MetaCyc_GH22_1189_MONOMER, BCA_4778, BCA_5216, MetaCyc_GH22_4710_MONOMER, MetaCyc_GH22_5144_MONOMER, BCA_0477, BCA_3918, MetaCyc_GH22_453_MONOMER, MetaCyc_GH22_3863_MONOMER, BCA_0393, BCA_0394, BCA_0395, MetaCyc_GH22_373_MONOMER, MetaCyc_GH22_374_MONOMER, MetaCyc_GH22_375_MONOMER, BCA_0116, MetaCyc_GH22_112_MONOMER